# RNA degradation - Corynebacterium pseudotuberculosis 31
KEGG pathway cop03018
Organism: Corynebacterium pseudotuberculosis 31 (Prokaryotes > Bacteria > Actinomycetota > Corynebacterium)
Derived from the reference map by orthology, which does not show that the pathway is active here.
Class: Genetic Information Processing > Folding, sorting and degradation

Genes
- CP31_08310: Rne/Rng family ribonuclease [K08300; EC 3.1.26.12]
- CP31_03950: phosphopyruvate hydratase [K01689; EC 4.2.1.11]
- CP31_06795: polyribonucleotide nucleotidyltransferase [K00962; EC 2.7.7.8]
- CP31_04445: DEAD/DEAH box helicase [K05592; EC 5.6.2.7]
- CP31_04580: transcription termination factor Rho [K03628]
- CP31_06775: RNase J family beta-CASP ribonuclease [K12574; EC 3.1.-.-]
- dnaK (CP31_10025): molecular chaperone DnaK [K04043]
- groL (CP31_02485): chaperonin GroEL [K04077; EC 5.6.1.7]
- groL (CP31_09570): chaperonin GroEL [K04077; EC 5.6.1.7]
- ppk2 (CP31_03820): polyphosphate kinase 2 [K22468; EC 2.7.4.34]
- ppk2 (CP31_09555): polyphosphate kinase 2 [K22468; EC 2.7.4.34]
- CP31_11000: CCA tRNA nucleotidyltransferase [K00970; EC 2.7.7.19]
